One subsystem of EMBL GEMs Phascolarctobacterium succinatutens YIT 12067, a genome-scale metabolic model of Phascolarctobacterium succinatutens YIT 12067: 17 reactions and 9 genes.
The model file names no subsystems; reactions are grouped by the subsystem or pathway that their identifiers have in BiGG, VMH, KEGG or MetaCyc, so a group may be only a fragment of its pathway.

1. Adenosylhomocysteinase, EC 3.3.1.1
   S-Adenosyl-L-homocysteine + H2O ⇌ Adenosine + L-Homocysteine  (cytosol)
   Genes: WP_009145107.1

2. Methionine synthase, EC 2.1.1.13
   5-Methyltetrahydrofolate + L-Homocysteine → H+ + L-Methionine + 5,6,7,8-Tetrahydrofolate  (cytosol)
   Genes: M5E81_RS09640 [WP_009146054_1]

3. Methionine adenosyltransferase, EC 2.5.1.6
   ATP + H2O + L-Methionine → S-Adenosyl-L-methionine + Phosphate + Diphosphate  (cytosol)
   Genes: metK [WP_009146173_1]

4. Methionine g lyase, EC 4.4.1.11
   H2O + L-Methionine → 2-Oxobutanoate + Ammonium + Methanethiol  (cytosol)
   Genes: WP_009145449.1

5. Methionine oxidation (spontaneous)
   Hydrogen peroxide + L-Methionine → H2O + L-Methionine Sulfoxide  (cytosol)
   Genes: none (spontaneous)

6. L-methionine-S-oxide reductase, EC 1.8.4.14
   L-Methionine Sulfoxide + Reduced thioredoxin → H2O + L-Methionine + Oxidized thioredoxin  (cytosol)
   Genes: WP_009145256.1

7. Methionine oxidation 2 (spontaneous)
   Hydrogen peroxide + L-Methionine → H2O + L-methionine-R-sulfoxide  (cytosol)
   Genes: none (spontaneous)

8. L-methionine-R-sulfoxide reductase, EC 1.8.4.14
   L-methionine-R-sulfoxide + Reduced thioredoxin → H2O + L-Methionine + Oxidized thioredoxin  (cytosol)
   Genes: WP_009145256.1

9. Homoserine O trans acetylase, EC 2.3.1.31
   Acetyl-CoA + L-Homoserine ⇌ CoA + O Acetyl L homoserine  (cytosol)
   Genes: WP_009145640.1

10. O acetylhomoserine  thiol  lyase, EC 2.5.1.49
   Hydrogen sulfide + O Acetyl L homoserine → Acetate + H+ + L-Homocysteine  (cytosol)
   Genes: WP_009145449.1 or WP_009145641.1

11. Metb1, EC 2.5.1.48
   L-Cysteine + O Acetyl L homoserine → Acetate + L-Cystathionine + H+  (cytosol)
   Genes: WP_009145449.1

12. Cystathionine g lyase, EC 4.4.1.1
   L-Cystathionine + H2O → 2-Oxobutanoate + L-Cysteine + Ammonium  (cytosol)
   Genes: WP_040564963.1

13. O-succinylhomoserine lyase (L-cysteine), EC 2.5.1.48
   L-Cysteine + O-Succinyl-L-homoserine → L-Cystathionine + H+ + Succinate  (cytosol)
   Genes: WP_009145449.1 or WP_040564963.1

14. Cystathionine b-lyase, EC 4.4.1.8
   L-Cystathionine + H2O → L-Homocysteine + Ammonium + Pyruvate  (cytosol)
   Genes: WP_009145449.1 or WP_009145450.1

15. Homoserine O-succinyltransferase, EC 2.3.1.46
   L-Homoserine + Succinyl-CoA → CoA + O-Succinyl-L-homoserine  (cytosol)
   Genes: WP_009145640.1

16. O-succinylhomoserine lyase (H2S), EC 2.5.1.48
   Hydrogen sulfide + O-Succinyl-L-homoserine → H+ + L-Homocysteine + Succinate  (cytosol)
   Genes: WP_009145449.1 or WP_040564963.1

17. O succinylhomoserine lyase  elimination   reversible, EC 4.2.99.9
   H2O + O-Succinyl-L-homoserine → 2-Oxobutanoate + H+ + Ammonium + Succinate  (cytosol)
   Genes: WP_009145449.1 or WP_040564963.1

Genes: WP_009145107.1, WP_009145449.1, WP_009145641.1, WP_040564963.1, WP_009145450.1, WP_009145640.1, metK, M5E81_RS09640, WP_009145256.1

Subsystem: Methionine Metabolism